Quorum sensing - Rhodococcus sp. AH-ZY2
KEGG pathway rhoy02024
Organism: Rhodococcus sp. AH-ZY2 (Prokaryotes > Bacteria > Actinomycetota > Rhodococcus)
Derived from the reference map by orthology, which does not show that the pathway is active here.
Class: Cellular Processes > Cellular community - prokaryotes

## Genes
  QNA09_12560: anthranilate synthase component I [K01657; EC 4.1.3.27]
  QNA09_03725: 3-deoxy-7-phosphoheptulonate synthase [K01626; EC 2.5.1.54]
  QNA09_13150: 3-deoxy-7-phosphoheptulonate synthase class II [K01626; EC 2.5.1.54]
  QNA09_27885: isochorismatase family protein [K20261; EC 3.3.2.15]
  QNA09_23455: glutamate decarboxylase [K01580; EC 4.1.1.15]
  QNA09_12370: ABC transporter substrate-binding protein [K01999]
  QNA09_21930: ABC transporter substrate-binding protein [K01999]
  QNA09_12350: branched-chain amino acid ABC transporter permease [K01997]
  QNA09_21950: branched-chain amino acid ABC transporter permease [K01997]
  QNA09_12355: branched-chain amino acid ABC transporter permease [K01998]
  QNA09_21945: branched-chain amino acid ABC transporter permease [K01998]
  QNA09_12360: ABC transporter ATP-binding protein [K01995]
  QNA09_16725: ABC transporter ATP-binding protein [K01995]
  QNA09_21940: ABC transporter ATP-binding protein [K01995]
  QNA09_12365: ABC transporter ATP-binding protein [K01996]
  QNA09_16720: ABC transporter ATP-binding protein [K01996]
  QNA09_21935: ABC transporter ATP-binding protein [K01996]
  QNA09_01935: AMP-binding protein [K01897; EC 6.2.1.3]
  QNA09_01975: AMP-binding protein [K01897; EC 6.2.1.3]
  QNA09_02775: AMP-binding protein [K01897; EC 6.2.1.3]
  QNA09_03450: AMP-binding protein [K01897; EC 6.2.1.3]
  QNA09_05430: AMP-binding protein [K01897; EC 6.2.1.3]
  QNA09_06385: long-chain fatty acid--CoA ligase [K01897; EC 6.2.1.3]
  QNA09_07285: long-chain fatty acid--CoA ligase [K01897; EC 6.2.1.3]
  QNA09_09125: long-chain-fatty-acid--CoA ligase [K01897; EC 6.2.1.3]
  QNA09_10490: long-chain fatty acid--CoA ligase [K01897; EC 6.2.1.3]
  QNA09_13505: long-chain fatty acid--CoA ligase [K01897; EC 6.2.1.3]
  QNA09_19000: long-chain fatty acid--CoA ligase [K01897; EC 6.2.1.3]
  QNA09_22290: AMP-binding protein [K01897; EC 6.2.1.3]
  QNA09_22670: AMP-binding protein [K01897; EC 6.2.1.3]
  QNA09_24065: AMP-dependent synthetase/ligase [K01897; EC 6.2.1.3]
  QNA09_28035: AMP-binding protein [K01897; EC 6.2.1.3]
  QNA09_28065: AMP-binding protein [K01897; EC 6.2.1.3]
  QNA09_29130: AMP-binding protein [K01897; EC 6.2.1.3]
  QNA09_26850: Crp/Fnr family transcriptional regulator [K10914]
  ribD (QNA09_10730): (GenBank) bifunctional diaminohydroxyphosphoribosylaminopyrimidine deaminase/5-amino-6-(5-phosphoribosylamino)uracil reductase RibD [K11752; EC 3.5.4.26, 1.1.1.193]
  QNA09_10075: ABC transporter substrate-binding protein [K02035]
  QNA09_18810: ABC transporter substrate-binding protein [K02035]
  QNA09_18815: ABC transporter substrate-binding protein [K02035]
  QNA09_18820: ABC transporter substrate-binding protein [K02035]
  QNA09_19420: ABC transporter substrate-binding protein [K02035]
  QNA09_22765: ABC transporter substrate-binding protein [K02035]
  QNA09_18805: ABC transporter permease [K02033]
  QNA09_19415: ABC transporter permease [K02033]
  QNA09_22770: ABC transporter permease [K02033]
  QNA09_18800: ABC transporter permease [K02034]
  QNA09_19410: ABC transporter permease subunit [K02034]
  QNA09_22775: ABC transporter permease [K02034]
  QNA09_18795: ABC transporter ATP-binding protein [K02031]
  QNA09_19405: ATP-binding cassette domain-containing protein [K02031]
  QNA09_22780: ABC transporter ATP-binding protein [K02031]
  QNA09_18790: ATP-binding cassette domain-containing protein [K02032]
  yidC (QNA09_23605): (GenBank) membrane protein insertase YidC [K03217]
  secE (QNA09_16595): (GenBank) preprotein translocase subunit SecE [K03073]
  secG (QNA09_10790): (GenBank) preprotein translocase subunit SecG [K03075]
  secY (QNA09_15730): (GenBank) preprotein translocase subunit SecY [K03076]
  yajC (QNA09_10060): (GenBank) preprotein translocase subunit YajC [K03210]
  secA (QNA09_14775): (GenBank) preprotein translocase subunit SecA [K03070; EC 7.4.2.8]
  ftsY (QNA09_08875): (GenBank) signal recognition particle-docking protein FtsY [K03110]
  ffh (QNA09_08895): (GenBank) signal recognition particle protein [K03106; EC 3.6.5.4]
